Metabolic pathways - Elizabethkingia ursingii (part 5 of 6)
KEGG pathway ego01100
Organism: Elizabethkingia ursingii (Prokaryotes > Bacteria > Bacteroidota > Elizabethkingia)
Genes are placed on KEGG's reference pathway by orthology. The organism may not use every step.

Further reactions:
  Acetoacetyl-CoA <=> (S)-3-Hydroxybutanoyl-CoA. (S)-3-Hydroxybutanoyl-CoA + NADP+ <=> Acetoacetyl-CoA + NADPH + H+ (R01976, EC 1.1.1.157). Catalysed by 3-hydroxybutyryl-CoA dehydrogenase: BBD34_06680, BBD34_13335, BBD34_16145.
  Crotonoyl-CoA <=> Butanoyl-CoA. Butanoyl-CoA + NAD+ <=> Crotonoyl-CoA + NADH + H+ (R01171, EC 1.3.1.44). Catalysed by enoyl-[acyl-carrier protein] reductase / trans-2-enoyl-CoA reductase (NAD+): BBD34_04120.
  Propanoyl-CoA <=> 2-Methylacetoacetyl-CoA. Propanoyl-CoA + Acetyl-CoA <=> CoA + 2-Methylacetoacetyl-CoA (R00927, EC 2.3.1.16). Catalysed by acetyl-CoA acyltransferase: BBD34_00250.
  Fumarate <=> L-Aspartate. L-Aspartate <=> Fumarate + Ammonia (R00490, EC 4.3.1.1). Catalysed by aspartate ammonia-lyase: BBD34_15015.
  L-Glutamate <=> L-Glutamine. L-Glutamine + H2O <=> L-Glutamate + Ammonia (R00256, EC 6.3.5.5). Catalysed by carbamoyl-phosphate synthase large subunit: BBD34_18605; carbamoyl-phosphate synthase small subunit: BBD34_18600.
  2-Oxoglutaramate <=> 2-Oxoglutarate. 2-Oxoglutaramate + H2O <=> 2-Oxoglutarate + Ammonia (R00269, EC 3.5.1.3). Catalysed by omega-amidase: BBD34_09200.
  L-Glutamate <=> D-Glutamate (R00260, EC 5.1.1.3). Catalysed by glutamate racemase: BBD34_06360.
  2-Oxoglutarate <=> L-Glutamate. 2 L-Glutamate + NADP+ <=> L-Glutamine + 2-Oxoglutarate + NADPH + H+ (R00114, EC 1.4.1.13). Catalysed by glutamate synthase (NADPH) large chain: BBD34_02060; glutamate synthase (NADPH) small chain: gltD.
  L-Glutamate <=> (S)-1-Pyrroline-5-carboxylate. (S)-1-Pyrroline-5-carboxylate + NAD+ + 2 H2O <=> L-Glutamate + NADH + H+ (R00707, EC 1.2.1.88). Catalysed by 1-pyrroline-5-carboxylate dehydrogenase: BBD34_14225.
  (4R)-4-Hydroxy-2-oxoglutarate <=> L-erythro-4-Hydroxyglutamate. L-erythro-4-Hydroxyglutamate + 2-Oxoglutarate <=> (4R)-4-Hydroxy-2-oxoglutarate + L-Glutamate (R05052, EC 2.6.1.1). Catalysed by aspartate aminotransferase: BBD34_00465, BBD34_02240, BBD34_12415.
  L-erythro-4-Hydroxyglutamate <=> L-1-Pyrroline-3-hydroxy-5-carboxylate. L-1-Pyrroline-3-hydroxy-5-carboxylate + NAD+ + 2 H2O <=> L-erythro-4-Hydroxyglutamate + NADH + H+ (R04444, EC 1.2.1.88). Catalysed by 1-pyrroline-5-carboxylate dehydrogenase: BBD34_14225.
  L-erythro-4-Hydroxyglutamate <=> L-1-Pyrroline-3-hydroxy-5-carboxylate. L-1-Pyrroline-3-hydroxy-5-carboxylate + NADP+ + 2 H2O <=> L-erythro-4-Hydroxyglutamate + NADPH + H+ (R04445, EC 1.2.1.88). Catalysed by 1-pyrroline-5-carboxylate dehydrogenase: BBD34_14225.
  L-erythro-4-Hydroxyglutamate <=> L-4-Hydroxyglutamate semialdehyde. L-erythro-4-Hydroxyglutamate + NADH + H+ <=> L-4-Hydroxyglutamate semialdehyde + NAD+ + H2O (R05051, EC 1.2.1.88). Catalysed by 1-pyrroline-5-carboxylate dehydrogenase: BBD34_14225.
  Glycine <=> L-2-Amino-3-oxobutanoic acid. Acetyl-CoA + Glycine <=> CoA + L-2-Amino-3-oxobutanoic acid (R00371, EC 2.3.1.29). Catalysed by glycine C-acetyltransferase: BBD34_01195, BBD34_02145.
  Glycine <=> L-Threonine. L-Threonine <=> Glycine + Acetaldehyde (R00751, EC 4.1.2.48). Catalysed by threonine aldolase: BBD34_01035, BBD34_05615.
  L-Aspartate <=> D-Aspartate (R00491, EC 5.1.1.13). Catalysed by aspartate racemase: BBD34_12655.
  Acetate <=> Acetyl adenylate. ATP + Acetate <=> Diphosphate + Acetyl adenylate (R00316, EC 6.2.1.1). Catalysed by acetyl-CoA synthetase: BBD34_18590.
  Acetyl adenylate <=> Acetyl-CoA. Acetyl adenylate + CoA <=> AMP + Acetyl-CoA (R00236, EC 6.2.1.1). Catalysed by acetyl-CoA synthetase: BBD34_18590.
  Acetaldehyde <=> Acetate. Acetaldehyde + NADP+ + H2O <=> Acetate + NADPH + H+ (R00711, EC 1.2.1.-). Catalysed by aldehyde dehydrogenase: BBD34_05160.
  alpha-D-Ribose 1,2-cyclic phosphate 5-phosphate <=> D-Ribose 1,5-bisphosphate. alpha-D-Ribose 1,2-cyclic phosphate 5-phosphate + H2O <=> D-Ribose 1,5-bisphosphate (R10205, EC 3.1.4.55). Catalysed by phosphoribosyl 1,2-cyclic phosphate phosphodiesterase: BBD34_03660.
  Pyruvate <=> Acetyl-CoA. Pyruvate + CoA + NAD+ <=> Acetyl-CoA + CO2 + NADH + H+ (R00209, EC 1.2.1.104). Catalysed by pyruvate dehydrogenase E1 component subunit alpha: BBD34_18245; pyruvate dehydrogenase E1 component subunit beta: BBD34_11615; dihydrolipoyl dehydrogenase: BBD34_01120, BBD34_01790; pyruvate dehydrogenase E2 component (dihydrolipoyllysine-residue acetyltransferase): BBD34_18250.
  Pyruvate <=> L-Cysteine. L-Cysteine + H2O <=> Hydrogen sulfide + Pyruvate + Ammonia (R00782, EC 4.4.1.13). Catalysed by cysteine-S-conjugate beta-lyase: BBD34_15485.
  L-Cystine <=> Thiocysteine. L-Cystine + H2O <=> Pyruvate + Ammonia + Thiocysteine (R02408, EC 4.4.1.13). Catalysed by cysteine-S-conjugate beta-lyase: BBD34_15485.
  L-Cysteate <=> 3-Sulfopyruvate. L-Cysteate + 2-Oxoglutarate <=> 3-Sulfopyruvate + L-Glutamate (R02433, EC 2.6.1.1). Catalysed by aspartate aminotransferase: BBD34_00465, BBD34_02240, BBD34_12415.
  Pyruvate <=> Mercaptopyruvate. Mercaptopyruvate + Thioredoxin <=> Hydrogen sulfide + Pyruvate + Thioredoxin disulfide (R03105, EC 2.8.1.2). Catalysed by thiosulfate/3-mercaptopyruvate sulfurtransferase: BBD34_08085.
  Pyruvate <=> Acetate. Pyruvate + Ubiquinone + H2O <=> Acetate + Ubiquinol + CO2 (R03145, EC 1.2.5.1). Catalysed by pyruvate dehydrogenase (quinone): BBD34_01710.
  3-Sulfinylpyruvate <=> 3-Sulfino-L-alanine. 3-Sulfino-L-alanine + 2-Oxoglutarate <=> 3-Sulfinylpyruvate + L-Glutamate (R02619, EC 2.6.1.1). Catalysed by aspartate aminotransferase: BBD34_00465, BBD34_02240, BBD34_12415.
  L-Cysteine + [Enzyme]-cysteine <=> [Enzyme]-S-sulfanylcysteine. [Enzyme]-cysteine + L-Cysteine <=> [Enzyme]-S-sulfanylcysteine + L-Alanine (R07460, EC 2.8.1.7). Catalysed by cysteine desulfurase: BBD34_16550.
  Mercaptopyruvate <=> L-Cysteine. L-Cysteine + 2-Oxoglutarate <=> Mercaptopyruvate + Glutamate (R00896, EC 2.6.1.1). Catalysed by aspartate aminotransferase: BBD34_00465, BBD34_02240, BBD34_12415.
  Methylglyoxal <=> Hydroxyacetone. Methylglyoxal + NADPH + H+ <=> Hydroxyacetone + NADP+ (R02528, EC 1.1.1.-). Catalysed by NADP-dependent alcohol dehydrogenase: BBD34_18190.
  Phosphoenolpyruvate <=> Pyruvate. Nucleoside triphosphate + Pyruvate <=> NDP + Phosphoenolpyruvate (R02320, EC 2.7.1.40). Catalysed by pyruvate kinase: BBD34_11015.
  Oxaloacetate <=> L-Aspartate. L-Aspartate + H2O + Oxygen <=> Oxaloacetate + Ammonia + Hydrogen peroxide (R00357, EC 1.4.3.16). Catalysed by L-aspartate oxidase: BBD34_08075.
  2-Oxoglutarate <=> Succinyl-CoA. 2-Oxoglutarate + CoA + NAD+ <=> Succinyl-CoA + CO2 + NADH + H+ (R08549, EC 1.2.1.105). Catalysed by 2-oxoglutarate dehydrogenase E1 component: BBD34_18005; dihydrolipoyl dehydrogenase: BBD34_01120, BBD34_01790; 2-oxoglutarate dehydrogenase E2 component (dihydrolipoamide succinyltransferase): BBD34_01410, BBD34_18010.
  2-Hydroxy-2,4-pentadienoate <=> 2-Hydroxy-6-oxonona-2,4-diene-1,9-dioate. 2-Hydroxy-2,4-pentadienoate + Succinate <=> 2-Hydroxy-6-oxonona-2,4-diene-1,9-dioate + H2O (R02603, EC 3.7.1.14). Catalysed by 2-hydroxy-6-oxonona-2,4-dienedioate hydrolase: BBD34_09745.
  (S)-3-Hydroxyisobutyrate <=> (S)-Methylmalonate semialdehyde. (S)-3-Hydroxyisobutyrate + NAD+ <=> (S)-Methylmalonate semialdehyde + NADH + H+ (R05066, EC 1.1.1.31). Catalysed by 3-hydroxyisobutyrate dehydrogenase: BBD34_04410.
  (S)-Methylmalonate semialdehyde <=> Propanoyl-CoA. (S)-Methylmalonate semialdehyde + CoA + NAD+ <=> Propanoyl-CoA + CO2 + NADH + H+ (R00935, EC 1.2.1.27). Catalysed by malonate-semialdehyde dehydrogenase (acetylating) / methylmalonate-semialdehyde dehydrogenase: BBD34_04425.
  D-Phenylalanine <=> Phenylpyruvate. D-Phenylalanine + H2O + Quinone <=> Phenylpyruvate + Ammonia + Hydroquinone (R01374, EC 1.4.5.1). Catalysed by D-amino-acid dehydrogenase: BBD34_00050.
  Phenylpyruvate <=> 2-Hydroxyphenylacetate. Phenylpyruvate + Oxygen <=> 2-Hydroxyphenylacetate + CO2 (R01372, EC 1.13.11.27). Catalysed by 4-hydroxyphenylpyruvate dioxygenase: BBD34_15695.
  L-Phenylalanine <=> 2-Phenylacetamide. L-Phenylalanine + Oxygen <=> 2-Phenylacetamide + CO2 (R00698, EC 1.11.1.21). Catalysed by catalase-peroxidase: BBD34_17655.
  Mandelonitrile <=> Prunasin. Prunasin + H2O <=> Mandelonitrile + D-Glucose (R02558, EC 3.2.1.21). Catalysed by beta-glucosidase: BBD34_03830, BBD34_05490, BBD34_06170, BBD34_15030; beta-glucosidase: BBD34_03010.
  Prunasin <=> Amygdalin. Prunasin + D-Glucose <=> Amygdalin + H2O (R02985, EC 3.2.1.21). Catalysed by beta-glucosidase: BBD34_03830, BBD34_05490, BBD34_06170, BBD34_15030; beta-glucosidase: BBD34_03010.
  Quercetin <=> Isoquercitrin. Isoquercitrin + H2O <=> Quercetin + beta-D-Glucose (R13065, EC 3.2.1.21). Catalysed by beta-glucosidase: BBD34_03830, BBD34_05490, BBD34_06170, BBD34_15030; beta-glucosidase: BBD34_03010.
  4-Coumaryl alcohol <=> p-Hydroxyphenyl lignin (R04007, EC 1.11.1.21). Catalysed by catalase-peroxidase: BBD34_17655.
  Coniferyl alcohol <=> Guaiacyl lignin (R02596, EC 1.11.1.21). Catalysed by catalase-peroxidase: BBD34_17655.
  Sinapyl alcohol <=> Syringyl lignin (R03919, EC 1.11.1.21). Catalysed by catalase-peroxidase: BBD34_17655.
  Itaconate <=> Itaconyl-CoA. ATP + Itaconate + CoA <=> ADP + Orthophosphate + Itaconyl-CoA (R02404, EC 6.2.1.5). Catalysed by succinyl-CoA synthetase alpha subunit: BBD34_03485; succinyl-CoA synthetase beta subunit: BBD34_12310.
  Glycerone phosphate <=> Methylglyoxal. Glycerone phosphate <=> Methylglyoxal + Orthophosphate (R01016, EC 4.2.3.3). Catalysed by methylglyoxal synthase: BBD34_00440.
  GTP <=> Guanosine 3'-diphosphate 5'-triphosphate. ATP + GTP <=> AMP + Guanosine 3'-diphosphate 5'-triphosphate (R00429, EC 2.7.6.5). Catalysed by GTP diphosphokinase / guanosine-3',5'-bis(diphosphate) 3'-diphosphatase: BBD34_01535.
  Guanosine 3'-diphosphate 5'-triphosphate <=> Guanosine 3',5'-bis(diphosphate). Guanosine 3'-diphosphate 5'-triphosphate + H2O <=> Guanosine 3',5'-bis(diphosphate) + Orthophosphate (R03409, EC 3.6.1.11, 3.6.1.40). Catalysed by exopolyphosphatase / guanosine-5'-triphosphate,3'-diphosphate pyrophosphatase: BBD34_12765.
  Guanosine 3',5'-bis(diphosphate) <=> GDP. Guanosine 3',5'-bis(diphosphate) + H2O <=> GDP + Diphosphate (R00336, EC 3.1.7.2). Catalysed by GTP diphosphokinase / guanosine-3',5'-bis(diphosphate) 3'-diphosphatase: BBD34_01535.
  GDP <=> GTP. GTP + Pyruvate <=> GDP + Phosphoenolpyruvate (R00430, EC 2.7.1.40). Catalysed by pyruvate kinase: BBD34_11015.
  Guanine <=> GMP. GMP + Diphosphate <=> Guanine + 5-Phospho-alpha-D-ribose 1-diphosphate (R01229, EC 2.4.2.8). Catalysed by hypoxanthine phosphoribosyltransferase: BBD34_16430.
  Xanthine <=> Xanthosine 5'-phosphate. Xanthosine 5'-phosphate + Diphosphate <=> Xanthine + 5-Phospho-alpha-D-ribose 1-diphosphate (R02142, EC 2.4.2.8). Catalysed by hypoxanthine phosphoribosyltransferase: BBD34_16430.
  Xanthosine 5'-phosphate <=> Xanthosine. Xanthosine 5'-phosphate + H2O <=> Xanthosine + Orthophosphate (R02719, EC 3.1.3.5). Catalysed by 5'-nucleotidase: BBD34_12355; 5'/3'-nucleotidase: BBD34_09425.
  Xanthosine <=> Xanthine. Xanthosine + Orthophosphate <=> Xanthine + alpha-D-Ribose 1-phosphate (R02297, EC 2.4.2.1). Catalysed by purine-nucleoside phosphorylase: BBD34_12340.
  dGTP <=> dGMP. dGTP + H2O <=> dGMP + Diphosphate (R01855, EC 3.6.1.-). Catalysed by XTP/dITP diphosphohydrolase: BBD34_00140.
  dGTP <=> Deoxyguanosine. dGTP + H2O <=> Deoxyguanosine + Triphosphate (R01856, EC 3.1.5.1). Catalysed by dGTPase: BBD34_02045.
  Deoxyguanosine <=> dGMP. dGMP + H2O <=> Deoxyguanosine + Orthophosphate (R01968, EC 3.1.3.5). Catalysed by 5'-nucleotidase: BBD34_12355; 5'/3'-nucleotidase: BBD34_09425.
  Deoxyguanosine <=> Guanine. Deoxyguanosine + Orthophosphate <=> Guanine + 2-Deoxy-D-ribose 1-phosphate (R01969, EC 2.4.2.1). Catalysed by purine-nucleoside phosphorylase: BBD34_12340.
  Dihydrofolate <=> Folate. Dihydrofolate + NAD+ <=> Folate + NADH + H+ (R02235, EC 1.5.1.3). Catalysed by dihydrofolate reductase: BBD34_06405.
  Folate <=> Tetrahydrofolate. Tetrahydrofolate + 2 NAD+ <=> Folate + 2 NADH + 2 H+ (R00937, EC 1.5.1.3). Catalysed by dihydrofolate reductase: BBD34_06405.
  Folinic acid <=> 5,10-Methenyltetrahydrofolate. ATP + Folinic acid + H+ <=> ADP + Orthophosphate + 5,10-Methenyltetrahydrofolate (R02301, EC 6.3.3.2). Catalysed by 5-formyltetrahydrofolate cyclo-ligase: BBD34_07795.
  Tetrahydrofolate <=> 10-Formyltetrahydrofolate. L-Methionyl-tRNA + 10-Formyltetrahydrofolate <=> Tetrahydrofolate + N-Formylmethionyl-tRNA (R03940, EC 2.1.2.9). Catalysed by methionyl-tRNA formyltransferase: BBD34_11495.
  Tetrahydrofolate <=> 5,10-Methenyltetrahydrofolate. 5'-Phosphoribosylglycinamide + 5,10-Methenyltetrahydrofolate + H2O <=> 5'-Phosphoribosyl-N-formylglycinamide + Tetrahydrofolate (R04326, EC 2.1.2.2). Catalysed by phosphoribosylglycinamide formyltransferase 1: BBD34_18130.
  Folate <=> Tetrahydrofolate. Tetrahydrofolate + 2 NADP+ <=> Folate + 2 NADPH + 2 H+ (R00940, EC 1.5.1.3). Catalysed by dihydrofolate reductase: BBD34_06405.
  Dihydrofolate <=> Folate. Dihydrofolate + NADP+ <=> Folate + NADPH + H+ (R02236, EC 1.5.1.3). Catalysed by dihydrofolate reductase: BBD34_06405.
  L-Methionine <=> Methanethiol. O-Acetyl-L-homoserine + Methanethiol <=> L-Methionine + Acetate (R00651, EC 2.5.1.49). Catalysed by O-acetylhomoserine (thiol)-lyase: BBD34_07490.
  Thiosulfate <=> Sulfite. Thiosulfate + Cyanide ion <=> Sulfite + Thiocyanate (R01931, EC 2.8.1.1). Catalysed by thiosulfate/3-mercaptopyruvate sulfurtransferase: BBD34_08085; thiosulfate sulfurtransferase: BBD34_09905, BBD34_15810.
  Adenosine <=> Adenine. Adenosine + Orthophosphate <=> Adenine + alpha-D-Ribose 1-phosphate (R01561, EC 2.4.2.1). Catalysed by purine-nucleoside phosphorylase: BBD34_12340.
  AMP <=> Adenine. AMP + Diphosphate <=> Adenine + 5-Phospho-alpha-D-ribose 1-diphosphate (R00190, EC 2.4.2.7). Catalysed by adenine phosphoribosyltransferase: BBD34_10150.
  3',5'-Cyclic AMP <=> AMP. 3',5'-Cyclic AMP + H2O <=> AMP (R00191, EC 3.1.4.53). Catalysed by 3',5'-cyclic-AMP phosphodiesterase: BBD34_07190.
  dATP <=> dADP. dATP + Pyruvate <=> dADP + Phosphoenolpyruvate (R01138, EC 2.7.1.40). Catalysed by pyruvate kinase: BBD34_11015.
  dADP <=> dAMP. ATP + dAMP <=> ADP + dADP (R01547, EC 2.7.4.3). Catalysed by adenylate kinase: BBD34_16435.
  dAMP <=> Deoxyadenosine. dAMP + H2O <=> Deoxyadenosine + Orthophosphate (R02088, EC 3.1.3.5). Catalysed by 5'-nucleotidase: BBD34_12355; 5'/3'-nucleotidase: BBD34_09425.
  Deoxyadenosine <=> Deoxyinosine. Deoxyadenosine + H2O <=> Deoxyinosine + Ammonia (R02556, EC 3.5.4.4). Catalysed by adenosine deaminase CECR1: BBD34_17105.
  Deoxyadenosine <=> Adenine. Deoxyadenosine + Orthophosphate <=> Adenine + 2-Deoxy-D-ribose 1-phosphate (R02557, EC 2.4.2.1). Catalysed by purine-nucleoside phosphorylase: BBD34_12340.
  dAMP <=> Deoxyadenosine. ATP + Deoxyadenosine <=> ADP + dAMP (R02089, EC 2.7.1.76). Catalysed by deoxyadenosine/deoxycytidine kinase: BBD34_02440.
  L-Methionine <=> L-Methionine S-oxide. L-Methionine + Thioredoxin disulfide + H2O <=> L-Methionine S-oxide + Thioredoxin (R02025, EC 1.8.4.14). Catalysed by L-methionine (R)-S-oxide reductase: BBD34_03650.
  Cob(I)yrinate a,c diamide <=> Adenosyl cobyrinate a,c diamide. Cob(I)yrinate a,c diamide + ATP <=> Adenosyl cobyrinate a,c diamide + Triphosphate (R05220, EC 2.5.1.17). Catalysed by cob(I)alamin adenosyltransferase: BBD34_05815.
  1-(5'-Phosphoribosyl)-5-amino-4-imidazolecarboxamide <=> 5-Amino-4-imidazolecarboxyamide. 1-(5'-Phosphoribosyl)-5-amino-4-imidazolecarboxamide + Diphosphate <=> 5-Amino-4-imidazolecarboxyamide + 5-Phospho-alpha-D-ribose 1-diphosphate (R04378, EC 2.4.2.7). Catalysed by adenine phosphoribosyltransferase: BBD34_10150.
  Hypoxanthine <=> Deoxyinosine. Deoxyinosine + Orthophosphate <=> Hypoxanthine + 2-Deoxy-D-ribose 1-phosphate (R02748, EC 2.4.2.1). Catalysed by purine-nucleoside phosphorylase: BBD34_12340.
  IMP <=> Hypoxanthine. IMP + Diphosphate <=> Hypoxanthine + 5-Phospho-alpha-D-ribose 1-diphosphate (R01132, EC 2.4.2.8). Catalysed by hypoxanthine phosphoribosyltransferase: BBD34_16430.
  Dimethylallyl diphosphate <=> tRNA containing 6-isopentenyladenosine. Dimethylallyl diphosphate + tRNA adenine <=> Diphosphate + tRNA containing 6-isopentenyladenosine (R01122, EC 2.5.1.75). Catalysed by tRNA dimethylallyltransferase: BBD34_11330.
  3-Methyl-2-oxobutanoic acid <=> [Dihydrolipoyllysine-residue (2-methylpropanoyl)transferase] S-(2-methylpropanoyl)dihydrolipoyllysine. 3-Methyl-2-oxobutanoic acid + Enzyme N6-(lipoyl)lysine <=> [Dihydrolipoyllysine-residue (2-methylpropanoyl)transferase] S-(2-methylpropanoyl)dihydrolipoyllysine + CO2 (R01701, EC 1.2.4.4). Catalysed by 2-oxoisovalerate dehydrogenase E1 component: BBD34_02860.
  2-Oxobutanoate <=> 2-(alpha-Hydroxypropyl)thiamine diphosphate. 2-Oxobutanoate + Thiamin diphosphate <=> 2-(alpha-Hydroxypropyl)thiamine diphosphate + CO2 (R10996, EC 1.2.4.4). Catalysed by 2-oxoisovalerate dehydrogenase E1 component: BBD34_02860.
  2-(alpha-Hydroxypropyl)thiamine diphosphate <=> Enzyme N6-(S-propyldihydrolipoyl)lysine. 2-(alpha-Hydroxypropyl)thiamine diphosphate + Enzyme N6-(lipoyl)lysine <=> Enzyme N6-(S-propyldihydrolipoyl)lysine + Thiamin diphosphate (R10997, EC 1.2.4.4). Catalysed by 2-oxoisovalerate dehydrogenase E1 component: BBD34_02860.
  (S)-3-Methyl-2-oxopentanoic acid <=> [Dihydrolipoyllysine-residue (2-methylpropanoyl)transferase] S-(2-methylbutanoyl)dihydrolipoyllysine. (S)-3-Methyl-2-oxopentanoic acid + Enzyme N6-(lipoyl)lysine <=> [Dihydrolipoyllysine-residue (2-methylpropanoyl)transferase] S-(2-methylbutanoyl)dihydrolipoyllysine + CO2 (R04225, EC 1.2.4.4). Catalysed by 2-oxoisovalerate dehydrogenase E1 component: BBD34_02860.
  D-Fructose <=> D-Fructose 6-phosphate. ATP + D-Fructose <=> ADP + D-Fructose 6-phosphate (R00760, EC 2.7.1.4). Catalysed by fructokinase: BBD34_10310.
  D-Fructose 1-phosphate <=> Glycerone phosphate. D-Fructose 1-phosphate <=> Glycerone phosphate + D-Glyceraldehyde (R02568, EC 4.1.2.13). Catalysed by fructose-bisphosphate aldolase, class II: BBD34_08855.
  alpha-D-Glucose <=> beta-D-Glucose (R01602, EC 5.1.3.3). Catalysed by aldose 1-epimerase: BBD34_15340.
  beta-D-Glucose <=> beta-D-Glucose 6-phosphate. ATP + beta-D-Glucose <=> ADP + beta-D-Glucose 6-phosphate (R01600, EC 2.7.1.2). Catalysed by glucokinase: BBD34_03595; glucokinase: BBD34_07880.
  alpha-D-Glucose <=> Dextrin. Dextrin + H2O <=> D-Glucose + Dextrin (R01791, EC 3.2.1.3). Catalysed by glucan 1,4-alpha-glucosidase: BBD34_08015, BBD34_18105.
  CTP <=> CMP. CTP + H2O <=> CMP + Diphosphate (R00515, EC 3.6.1.-). Catalysed by nucleoside triphosphate pyrophosphatase: BBD34_09305.
  CMP <=> Cytidine. CMP + H2O <=> Cytidine + Orthophosphate (R00511, EC 3.1.3.5). Catalysed by 5'-nucleotidase: BBD34_12355; 5'/3'-nucleotidase: BBD34_09425.
  Cytidine <=> Uridine. Cytidine + H2O <=> Uridine + Ammonia (R01878, EC 3.5.4.5). Catalysed by cytidine deaminase: BBD34_03345, BBD34_19180.
  CMP <=> Cytidine. ATP + Cytidine <=> ADP + CMP (R00513, EC 2.7.1.48). Catalysed by uridine kinase: BBD34_00310.
  CMP <=> Cytidine. UTP + Cytidine <=> UDP + CMP (R00516). Catalysed by uridine kinase: BBD34_00310.
  CMP <=> Cytidine. GTP + Cytidine <=> GDP + CMP (R00517, EC 2.7.1.48). Catalysed by uridine kinase: BBD34_00310.
  CMP <=> Cytidine. dATP + Cytidine <=> dADP + CMP (R01548). Catalysed by uridine kinase: BBD34_00310.
  CMP <=> Cytidine. dGTP + Cytidine <=> dGDP + CMP (R02091). Catalysed by uridine kinase: BBD34_00310.
  CMP <=> Cytidine. dCTP + Cytidine <=> dCDP + CMP (R02371). Catalysed by uridine kinase: BBD34_00310.
  CMP <=> Cytidine. dUTP + Cytidine <=> dUDP + CMP (R02372). Catalysed by uridine kinase: BBD34_00310.
  CDP <=> CMP. ATP + CMP <=> ADP + CDP (R00512, EC 2.7.4.25). Catalysed by CMP/dCMP kinase: BBD34_13095.
  dUMP <=> dCMP. dCMP + H2O <=> dUMP + Ammonia (R01663, EC 3.5.4.12). Catalysed by dCMP deaminase: BBD34_08220.
  L-Serine <=> Dehydroalanine. L-Serine <=> Dehydroalanine + H2O (R00590, EC 4.3.1.17). Catalysed by L-serine dehydratase: BBD34_03570.
  L-Serine <=> L-Cysteine. L-Serine + Hydrogen sulfide <=> L-Cysteine + H2O (R00891, EC 4.2.1.22). Catalysed by cystathionine beta-synthase: BBD34_02140, BBD34_14265.
  L-Serine <=> 5,10-Methylenetetrahydromethanopterin. L-Serine + 5,6,7,8-Tetrahydromethanopterin <=> 5,10-Methylenetetrahydromethanopterin + Glycine + H2O (R09099, EC 2.1.2.1). Catalysed by glycine hydroxymethyltransferase: glyA.
  Chitin <=> N-Acetyl-D-glucosamine. Chitin + H2O <=> N-Acetyl-D-glucosamine + Chitin (R01206, EC 3.2.1.14). Catalysed by chitinase: BBD34_16265; basic endochitinase B: BBD34_12740.
  N-Acetyl-D-glucosamine <=> N-Acetyl-alpha-D-glucosamine 1-phosphate. N-Acetyl-D-glucosamine + ATP <=> N-Acetyl-alpha-D-glucosamine 1-phosphate + ADP (R08968, EC 2.7.1.162, 2.7.1.-). Catalysed by N-acetylmuramate 1-kinase: BBD34_08125.
  Chitin <=> Chitobiose. Chitin + H2O <=> Chitobiose + Chitin (R02334, EC 3.2.1.14). Catalysed by chitinase: BBD34_16265; basic endochitinase B: BBD34_12740.
  Chitobiose <=> N-Acetyl-D-glucosamine. Chitobiose + H2O <=> 2 N-Acetyl-D-glucosamine (R00022, EC 3.2.1.52). Catalysed by beta-N-acetylhexosaminidase: BBD34_06835; hexosaminidase: BBD34_01440, BBD34_10635, BBD34_15395, BBD34_17350.
  Uroporphyrinogen I <=> Coproporphyrinogen I. Uroporphyrinogen I <=> Coproporphyrinogen I + 4 CO2 (R04972, EC 4.1.1.37). Catalysed by uroporphyrinogen decarboxylase: BBD34_09055.
  Hydroxyproline <=> L-1-Pyrroline-3-hydroxy-5-carboxylate. Hydroxyproline + NAD+ <=> L-1-Pyrroline-3-hydroxy-5-carboxylate + NADH + H+ (R03291, EC 1.5.1.2). Catalysed by pyrroline-5-carboxylate reductase: BBD34_02420.
  Hydroxyproline <=> L-1-Pyrroline-3-hydroxy-5-carboxylate. Hydroxyproline + NADP+ <=> L-1-Pyrroline-3-hydroxy-5-carboxylate + NADPH + H+ (R03293, EC 1.5.1.2). Catalysed by pyrroline-5-carboxylate reductase: BBD34_02420.
  alpha-D-Ribose 1-phosphate <=> D-Ribose 5-phosphate (R01057, EC 5.4.2.2). Catalysed by phosphoglucomutase: BBD34_02245.
  UMP <=> UTP. UTP + H2O <=> UMP + Diphosphate (R00662, EC 3.6.1.-). Catalysed by nucleoside triphosphate pyrophosphatase: BBD34_09305.
  UMP <=> Uridine. UMP + H2O <=> Uridine + Orthophosphate (R00963, EC 3.1.3.5). Catalysed by 5'-nucleotidase: BBD34_12355; 5'/3'-nucleotidase: BBD34_09425.
  UMP <=> Uracil. UMP + Diphosphate <=> Uracil + 5-Phospho-alpha-D-ribose 1-diphosphate (R00966, EC 2.4.2.9). Catalysed by uracil phosphoribosyltransferase: BBD34_12480.
  UMP <=> Uridine. UTP + Uridine <=> UDP + UMP (R00967). Catalysed by uridine kinase: BBD34_00310.
  UMP <=> Uridine. GTP + Uridine <=> GDP + UMP (R00968, EC 2.7.1.48). Catalysed by uridine kinase: BBD34_00310.
  UMP <=> Uridine. ITP + Uridine <=> IDP + UMP (R00970). Catalysed by uridine kinase: BBD34_00310.
  UMP <=> Uridine. dGTP + Uridine <=> dGDP + UMP (R01880). Catalysed by uridine kinase: BBD34_00310.
  UMP <=> Uridine. dTTP + Uridine <=> dTDP + UMP (R02097). Catalysed by uridine kinase: BBD34_00310.
  UMP <=> Uridine. dCTP + Uridine <=> dCDP + UMP (R02327). Catalysed by uridine kinase: BBD34_00310.
  UMP <=> Uridine. dUTP + Uridine <=> dUDP + UMP (R02332). Catalysed by uridine kinase: BBD34_00310.
  Thiamin diphosphate <=> Thiamin triphosphate. Thiamin diphosphate + ADP <=> Thiamin triphosphate + AMP (R11319, EC 2.7.4.3). Catalysed by adenylate kinase: BBD34_16435.
  1-Phosphatidyl-D-myo-inositol <=> Inositol 1-phosphate. 1-Phosphatidyl-D-myo-inositol + H2O <=> Inositol 1-phosphate + 1,2-Diacyl-sn-glycerol (R03332, EC 3.1.4.3, 4.6.1.13). Catalysed by phospholipase C: BBD34_01595; 1-phosphatidylinositol phosphodiesterase: BBD34_03125.
  Menaquinone <=> Menaquinol. Menaquinone + H+ + NADH <=> Menaquinol + NAD+ (R02964, EC 1.6.5.2). Catalysed by NAD(P)H dehydrogenase (quinone): BBD34_17425; NAD(P)H dehydrogenase (quinone): BBD34_12665.
  2-Polyprenyl-6-methoxy-1,4-benzoquinone <=> 2-Polyprenyl-3-methyl-6-methoxy-1,4-benzoquinone. 2-Polyprenyl-6-methoxy-1,4-benzoquinone + S-Adenosyl-L-methionine <=> 2-Polyprenyl-3-methyl-6-methoxy-1,4-benzoquinone + S-Adenosyl-L-homocysteine (R08774). Catalysed by demethylmenaquinone methyltransferase / 2-methoxy-6-polyprenyl-1,4-benzoquinol methylase: BBD34_16235.
  Links Ubiquinol and Ubiquinone. 2 Ubiquinol + Oxygen + 4 H+ <=> 2 Ubiquinone + 2 H2O + 4 H+ (R11325, EC 7.1.1.7). Catalysed by cytochrome bd ubiquinol oxidase subunit I: BBD34_00770; cytochrome bd ubiquinol oxidase subunit II: ubiquinol.
  meso-2,6-Diaminoheptanedioate <=> UDP-N-acetylmuramoyl-L-alanyl-gamma-D-glutamyl-meso-2,6-diaminopimelate. ATP + UDP-N-acetylmuramoyl-L-alanyl-D-glutamate + meso-2,6-Diaminoheptanedioate <=> ADP + Orthophosphate + UDP-N-acetylmuramoyl-L-alanyl-gamma-D-glutamyl-meso-2,6-diaminopimelate (R02788, EC 6.3.2.13). Catalysed by UDP-N-acetylmuramoyl-L-alanyl-D-glutamate--2,6-diaminopimelate ligase: BBD34_09770.
  UDP-N-acetylmuramoyl-L-alanyl-gamma-D-glutamyl-meso-2,6-diaminopimelate <=> UDP-N-acetylmuramoyl-L-alanyl-D-glutamyl-6-carboxy-L-lysyl-D-alanyl-D-alanine. ATP + UDP-N-acetylmuramoyl-L-alanyl-gamma-D-glutamyl-meso-2,6-diaminopimelate + D-Alanyl-D-alanine <=> ADP + Orthophosphate + UDP-N-acetylmuramoyl-L-alanyl-D-glutamyl-6-carboxy-L-lysyl-D-alanyl-D-alanine (R04617, EC 6.3.2.10). Catalysed by Alr-MurF fusion protein: BBD34_09370; UDP-N-acetylmuramoyl-tripeptide--D-alanyl-D-alanine ligase: BBD34_17875.
  UDP-N-acetylmuramoyl-L-alanyl-D-glutamyl-6-carboxy-L-lysyl-D-alanyl-D-alanine <=> Undecaprenyl-diphospho-N-acetylmuramoyl-L-alanyl-D-glutamyl-meso-2,6-diaminopimeloyl-D-alanyl-D-alanine. UDP-N-acetylmuramoyl-L-alanyl-D-glutamyl-6-carboxy-L-lysyl-D-alanyl-D-alanine + di-trans,poly-cis-Undecaprenyl phosphate <=> UMP + Undecaprenyl-diphospho-N-acetylmuramoyl-L-alanyl-D-glutamyl-meso-2,6-diaminopimeloyl-D-alanyl-D-alanine (R05630, EC 2.7.8.13). Catalysed by phospho-N-acetylmuramoyl-pentapeptide-transferase: BBD34_09775.
  Undecaprenyl-diphospho-N-acetylmuramoyl-L-alanyl-D-glutamyl-meso-2,6-diaminopimeloyl-D-alanyl-D-alanine <=> Undecaprenyl-diphospho-N-acetylmuramoyl-(N-acetylglucosamine)-L-alanyl-D-glutamyl-meso-2,6-diaminopimeloyl-D-alanyl-D-alanine. Undecaprenyl-diphospho-N-acetylmuramoyl-L-alanyl-D-glutamyl-meso-2,6-diaminopimeloyl-D-alanyl-D-alanine + UDP-N-acetyl-alpha-D-glucosamine <=> Undecaprenyl-diphospho-N-acetylmuramoyl-(N-acetylglucosamine)-L-alanyl-D-glutamyl-meso-2,6-diaminopimeloyl-D-alanyl-D-alanine + UDP (R05032, EC 2.4.1.227). Catalysed by UDP-N-acetylglucosamine--N-acetylmuramyl-(pentapeptide) pyrophosphoryl-undecaprenol N-acetylglucosamine transferase: BBD34_09790.
  alpha,alpha-Trehalose <=> D-Glucose. alpha,alpha-Trehalose + H2O <=> 2 D-Glucose (R00010, EC 3.2.1.28). Catalysed by alpha,alpha-trehalase: BBD34_01760.
  Cellobiose <=> D-Glucose. Cellobiose + H2O <=> 2 D-Glucose (R00306, EC 3.2.1.21). Catalysed by beta-glucosidase: BBD34_03830, BBD34_05490, BBD34_06170, BBD34_15030; beta-glucosidase: BBD34_03010.
  Cellodextrin <=> Cellobiose. Cellodextrin + (n-2) H2O <=> (n-2) D-Glucose + Cellobiose (R02887, EC 3.2.1.21). Catalysed by beta-glucosidase: BBD34_03830, BBD34_05490, BBD34_06170, BBD34_15030; beta-glucosidase: BBD34_03010.
  beta-D-Glucoside <=> D-Glucose. beta-D-Glucoside + H2O <=> D-Glucose + ROH (R03527, EC 3.2.1.21). Catalysed by beta-glucosidase: BBD34_03830, BBD34_05490, BBD34_06170, BBD34_15030; beta-glucosidase: BBD34_03010.
  O-Succinyl-L-homoserine <=> L-Homocysteine. O-Succinyl-L-homoserine + Hydrogen sulfide <=> L-Homocysteine + Succinate (R01288, EC 2.5.1.-). Catalysed by O-succinylhomoserine sulfhydrylase: BBD34_07360.
  Phenylacetyl-CoA <=> Phenylacetic acid. Phenylacetyl-CoA + H2O <=> Phenylacetic acid + CoA (R09840, EC 3.1.2.-). Catalysed by acyl-CoA thioesterase: BBD34_06675.
  3-Hydroxyanthranilate <=> Cinnavalininate. 2 3-Hydroxyanthranilate + 4 Oxygen <=> Cinnavalininate + 2 Superoxide + 2 Hydrogen peroxide + 2 H+ (R02670, EC 1.11.1.21, 1.11.1.6). Catalysed by catalase: BBD34_08210; catalase-peroxidase: BBD34_17655.
  Nicotinate D-ribonucleotide <=> Nicotinate. Nicotinate D-ribonucleotide + Diphosphate + ADP + Orthophosphate <=> Nicotinate + 5-Phospho-alpha-D-ribose 1-diphosphate + ATP + H2O + H+ (R01724, EC 6.3.4.21). Catalysed by nicotinate phosphoribosyltransferase: BBD34_07750.
  Nicotinate <=> Nicotinamide. Nicotinamide + H2O <=> Nicotinate + Ammonia (R01268, EC 3.5.1.19). Catalysed by nicotinamidase/pyrazinamidase: BBD34_18345.
  Nicotinate D-ribonucleotide <=> Nicotinate D-ribonucleoside. Nicotinate D-ribonucleotide + H2O <=> Nicotinate D-ribonucleoside + Orthophosphate (R03346, EC 3.1.3.5). Catalysed by 5'-nucleotidase: BBD34_12355; 5'/3'-nucleotidase: BBD34_09425.
  Nicotinate D-ribonucleoside <=> Nicotinate. Nicotinate D-ribonucleoside + Orthophosphate <=> Nicotinate + alpha-D-Ribose 1-phosphate + H+ (R02295, EC 2.4.2.1). Catalysed by purine-nucleoside phosphorylase: BBD34_12340.
  NAD+ <=> NADP+. ATP + NAD+ <=> ADP + NADP+ (R00104, EC 2.7.1.23). Catalysed by NAD+ kinase: BBD34_08850.
  NAD+ <=> Nicotinamide. NAD+ + Histone N6-acetyl-L-lysine + H2O <=> Nicotinamide + Histone-L-lysine + O-Acetyl-ADP-ribose + H+ (R10633, EC 2.3.1.286). Catalysed by NAD-dependent protein deacetylase/lipoamidase: BBD34_01300.
  NAD+ <=> Nicotinamide. NAD+ + Protein N6-acetyl-L-lysine + H2O <=> Nicotinamide + Protein lysine + O-Acetyl-ADP-ribose + H+ (R10634, EC 2.3.1.286). Catalysed by NAD-dependent protein deacetylase/lipoamidase: BBD34_01300.
  dGDP <=> dGTP. dGTP + Pyruvate <=> dGDP + Phosphoenolpyruvate (R01858, EC 2.7.1.40). Catalysed by pyruvate kinase: BBD34_11015.
  dGDP <=> dGMP. ATP + dGMP <=> ADP + dGDP (R02090, EC 2.7.4.8). Catalysed by guanylate kinase: BBD34_11225.
  dCDP <=> dCMP. ATP + dCMP <=> ADP + dCDP (R01665, EC 2.7.4.25). Catalysed by CMP/dCMP kinase: BBD34_13095.
  Links Enzyme N6-(lipoyl)lysine + 4-Methyl-2-oxopentanoate and [Dihydrolipoyllysine-residue (2-methylpropanoyl)transferase] S-(3-methylbutanoyl)dihydrolipoyllysine. 4-Methyl-2-oxopentanoate + Enzyme N6-(lipoyl)lysine <=> [Dihydrolipoyllysine-residue (2-methylpropanoyl)transferase] S-(3-methylbutanoyl)dihydrolipoyllysine + CO2 (R01702, EC 1.2.4.4). Catalysed by 2-oxoisovalerate dehydrogenase E1 component: BBD34_02860.
  L-Alanine <=> Pyruvate. L-Alanine + NAD+ + H2O <=> Pyruvate + Ammonia + NADH + H+ (R00396, EC 1.4.1.1). Catalysed by alanine dehydrogenase: BBD34_03535.
  L-Alanine <=> D-Alanine (R00401, EC 5.1.1.1). Catalysed by Alr-MurF fusion protein: BBD34_09370.
  Indole <=> L-Tryptophan. L-Tryptophan + H2O <=> Indole + Pyruvate + Ammonia (R00673, EC 4.1.99.1). Catalysed by tryptophanase: BBD34_09600.
